Nucleotide interconversion in Erysipelotrichaceae bacterium I46
Subsystem of AGORA2 Erysipelotrichaceae bacterium I46, a genome-scale metabolic model of Erysipelotrichaceae bacterium I46, version 2.01. It holds 56 reactions and 37 genes.

reaction | equation | compartment | EC | gene rule | PMID
Adenylate Kinase | AMP + ATP ⇌ 2 ADP | cytosol | 2.7.4.3 | A4V01_RS05540 | -
Adenylate Cyclase | ATP → 3,5-cyclic AMP(1-) + Diphosphate | cytosol | 4.6.1.1 | A4V01_RS01830 or A4V01_RS01830 | -
ADPribose Diphosphatase | ADPribose + H2O → AMP + 2 H+ + alpha-D-Ribose 5-phosphate | cytosol | 3.6.1.13 | A4V01_RS14215 | -
Adenylosuccinate Synthase | L-aspartate + GTP + IMP → N6-(1,2-Dicarboxyethyl)-AMP + GDP + 2 H+ + phosphate | cytosol | 6.3.4.4 | A4V01_RS12490 | -
3, 5-Bisphosphate Nucleotidase | H2O + adenosine 3,5-bismonophosphate(4-) → AMP + phosphate | cytosol | 3.1.3.7, 3.1.3.97 | - | -
ATPcytidine 5-Phosphotransferase | ATP + Cytidine → ADP + CMP + H+ | cytosol | 2.7.1.213, 2.7.1.48 | A4V01_RS14600 or A4V01_RS09040 | -
cytidine kinase (GTP) | Cytidine + GTP → CMP + GDP + H+ | cytosol | 2.7.1.213, 2.7.1.48 | A4V01_RS14600 or A4V01_RS09040 | -
Cytidylate Kinase (CMP) | ATP + CMP ⇌ ADP + CDP | cytosol | 2.7.4.14, 2.7.4.25 | A4V01_RS12595 or A4V01_RS21965 | -
Nucleoside-Diphosphate Kinase (ATP:CDP) | ATP + CDP ⇌ ADP + CTP | cytosol | 2.7.4.6 | A4V01_RS18980 | -
ribonucleoside-triphosphate reductase (CTP) | CTP + Reduced thioredoxin → dCTP + H2O + Oxidized thioredoxin | cytosol | 1.17.4.2 | A4V01_RS08595 or A4V01_RS01735 or A4V01_RS00445 | -
Nucleoside-Diphosphate Kinase (ATP:dCDP) | ATP + dCDP ⇌ ADP + dCTP | cytosol | 2.7.4.6 | A4V01_RS18980 | -
Ribonucleoside-Diphosphate Reductase (CDP) | CDP + Reduced thioredoxin → dCDP + H2O + Oxidized thioredoxin | cytosol | 1.17.4.1 | A4V01_RS18080 or (unknown gene and A4V01_RS18075 and unknown gene) or A4V01_RS18085 | -
Cytidylate Kinase (dCMP) | ATP + dCMP ⇌ ADP + dCDP | cytosol | 2.7.4.13, 2.7.4.14, 2.7.4.25 | A4V01_RS21965 or A4V01_RS12595 | -
Deoxyguanylate Kinase (dGMP:ATP) | ATP + dGMP ⇌ ADP + dGDP | cytosol | 2.7.4.12, 2.7.4.13, 2.7.4.8 | A4V01_RS09875 or A4V01_RS05095 | -
Nucleoside-Diphosphate Kinase (ATP:dGDP) | ATP + dGDP ⇌ ADP + dGTP | cytosol | 2.7.4.6 | A4V01_RS18980 | -
Nucleoside triphosphate tripolyhydrolase | dGTP + H2O → Deoxyguanosine + triphosphate(5-) | cytosol | 3.1.5.1 | A4V01_RS00745 or A4V01_RS07695 | -
adenylate kinase (Inorganic triphosphate) | AMP + triphosphate(5-) ⇌ ADP + Diphosphate | cytosol | 2.7.4.3 | A4V01_RS05540 | -
Deoxyuridine Kinase (ATP:Deoxyuridine) | ATP + Deoxyuridine → ADP + dUMP + H+ | cytosol | 2.7.1.145, 2.7.1.21 | A4V01_RS03545 | -
Thymidylate Synthase | dUMP + 5,10-Methylenetetrahydrofolate → 7,8-Dihydrofolate + dTMP | cytosol | 2.1.1.45 | - | -
DTMP Kinase | ATP + dTMP → ADP + dTDP | cytosol | 2.7.4.12, 2.7.4.13, 2.7.4.9 | A4V01_RS01770 | -
Nucleoside-Diphosphate Kinase (ATP:dTDP) | ATP + dTDP ⇌ ADP + dTTP | cytosol | 2.7.4.6 | A4V01_RS18980 | -
Deoxyuridine Phosphorylase | Deoxyuridine + phosphate ⇌ 2-Deoxy-D-ribose 1-phosphate + uracil | cytosol | 2.4.2.1, 2.4.2.2, 2.4.2.3, 2.4.2.4 | (A4V01_RS16790 or A4V01_RS18900 or A4V01_RS21285 or A4V01_RS07285) or A4V01_RS12160 | -
IMP Dehydrogenase | H2O + IMP + NAD+ → H+ + NADH + Xanthosine 5-phosphate | cytosol | 1.1.1.205 | A4V01_RS04940 | -
GMP Synthase | ATP + L-glutamine + H2O + Xanthosine 5-phosphate → AMP + L-glutamate + GMP + 2 H+ + Diphosphate | cytosol | 6.3.5.2 | A4V01_RS07545 or A4V01_RS10890 | -
Guanylate Kinase (GMP:ATP) | ATP + GMP ⇌ ADP + GDP | cytosol | 2.7.4.8 | A4V01_RS09875 or A4V01_RS05095 | -
guanylate kinase (GMPdATP) | dATP + GMP ⇌ dADP + GDP | cytosol | 2.7.4.8 | A4V01_RS05095 or A4V01_RS09875 | -
Nucleoside-Diphosphate Kinase (ATP:dADP) | ATP + dADP ⇌ ADP + dATP | cytosol | 2.7.4.6 | A4V01_RS18980 | -
ATP:AMP Phosphotransferase Ec:2.7.4.11 | ATP + dAMP(2-) ⇌ ADP + dADP | cytosol | 2.7.4.11 | A4V01_RS05540 | -
5-Nucleotidase (GMP) | GMP + H2O → Guanosine + phosphate | cytosol | 3.1.3.5 | A4V01_RS12415 | -
Guanosine ribohydrolase | Guanosine + H2O → Guanine + D-ribose | cytosol | 3.2.2.1 | A4V01_RS21095 | -
5-Nucleotidase (XMP) | H2O + Xanthosine 5-phosphate → phosphate + xanthosine | cytosol | 3.1.3.5 | A4V01_RS12415 | -
Purine-Nucleoside Phosphorylase (Xanthosine) | phosphate + xanthosine ⇌ alpha-D-Ribose 1-phosphate + Xanthine | cytosol | 2.4.2.-, 2.4.2.1 | A4V01_RS18900 or A4V01_RS16790 or A4V01_RS07285 or A4V01_RS21285 | -
Purine-Nucleoside Phosphorylase (Adenosine) | Adenosine + phosphate ⇌ Adenine + alpha-D-Ribose 1-phosphate | cytosol | 2.4.2.1 | A4V01_RS16790 or A4V01_RS18900 or A4V01_RS21285 or A4V01_RS07285 | -
adenine deaminase | Adenine + H2O + H+ → Hypoxanthine + Ammonium | cytosol | 3.5.4.2 | A4V01_RS20795 or A4V01_RS05995 | -
hypoxanthine dehydrogenase | H2O + Hypoxanthine + NAD+ → H+ + NADH + Xanthine | cytosol | 1.17.1.4 | A4V01_RS04085 or A4V01_RS04090 | -
Xanthosine hydrolase | H2O + xanthosine → D-ribose + Xanthine | cytosol | 3.2.2.8 | A4V01_RS21095 | -
Inosine hydrolase | H2O + Inosine → Hypoxanthine + D-ribose | cytosol | 3.2.2.8 | A4V01_RS21095 | -
Nucleoside-Diphosphate Kinase (ATP:GDP) | ATP + GDP ⇌ ADP + GTP | cytosol | 2.7.4.6 | A4V01_RS18980 | -
Nucleoside-Diphosphate Kinase (ATP:UDP) | ATP + UDP ⇌ ADP + UTP | cytosol | 2.7.4.6 | A4V01_RS18980 | -
CTP Synthase (NH3) | ATP + Ammonium + UTP → ADP + CTP + 2 H+ + phosphate | cytosol | 6.3.4.2 | A4V01_RS12505 | -
UTPcytidine 5-phosphotransferase | Cytidine + UTP → CMP + H+ + UDP | cytosol | 2.7.1.48 | A4V01_RS14600 or A4V01_RS09040 | -
ribonucleoside-triphosphate reductase (UTP) | Reduced thioredoxin + UTP → dUTP + H2O + Oxidized thioredoxin | cytosol | 1.17.4.2 | A4V01_RS01735 or A4V01_RS08595 or A4V01_RS00445 | -
Nucleoside-Diphosphate Kinase (ATP:dUDP) | ATP + dUDP ⇌ ADP + dUTP | cytosol | 2.7.4.6 | A4V01_RS18980 | -
5-Nucleotidase (dAMP) | dAMP(2-) + H2O → 2-deoxyadenosine + phosphate | cytosol | 3.1.3.5, 3.1.3.89 | A4V01_RS12415 | -
5-Nucleotidase (AMP) | AMP + H2O → Adenosine + phosphate | cytosol | 3.1.3.5 | A4V01_RS12415 | -
5-Nucleotidase (dGMP) | dGMP + H2O → Deoxyguanosine + phosphate | cytosol | 3.1.3.5, 3.1.3.89 | A4V01_RS12415 | -
guanosine-3,5-bis(diphosphate) 3-diphosphatase | H2O + Guanosine 3,5-bis(diphosphate) → GDP + Diphosphate | cytosol | 3.1.7.2 | A4V01_RS00120 | -
Ribonucleoside-Diphosphate Reductase (ADP) | ADP + Reduced thioredoxin → dADP + H2O + Oxidized thioredoxin | cytosol | 1.17.4.1 | A4V01_RS18080 or (unknown gene and A4V01_RS18075 and unknown gene) or A4V01_RS18085 | -
Ribonucleoside-Diphosphate Reductase (GDP) | GDP + Reduced thioredoxin → dGDP + H2O + Oxidized thioredoxin | cytosol | 1.17.4.1 | A4V01_RS18080 or (unknown gene and A4V01_RS18075 and unknown gene) or A4V01_RS18085 | -
Ribonucleoside-Diphosphate Reductase (UDP) | Reduced thioredoxin + UDP → dUDP + H2O + Oxidized thioredoxin | cytosol | 1.17.4.1 | A4V01_RS18080 or (unknown gene and A4V01_RS18075 and unknown gene) or A4V01_RS18085 | -
ribonucleoside-triphosphate reductase (ATP) | ATP + Reduced thioredoxin → dATP + H2O + Oxidized thioredoxin | cytosol | 1.17.4.2 | A4V01_RS08595 or A4V01_RS01735 or A4V01_RS00445 | -
ribonucleoside-triphosphate reductase (GTP) | GTP + Reduced thioredoxin → dGTP + H2O + Oxidized thioredoxin | cytosol | 1.17.4.2 | A4V01_RS08595 or A4V01_RS01735 or A4V01_RS00445 | -
Thymidine Kinase (ATP:Thymidine) | ATP + Thymidine → ADP + dTMP + H+ | cytosol | 2.7.1.145, 2.7.1.21 | A4V01_RS03545 | -
uridylate kinase (UMP) | ATP + UMP → ADP + UDP | cytosol | 2.7.4.22 | - | -
ITPcytidine 5-phosphotransferase | Cytidine + ITP(3-) → CMP + H+ + IDP(3-) | cytosol | 2.7.4.14 | A4V01_RS12595 or A4V01_RS21965 | -
Nucleoside-Diphosphate Kinase (ATP:IDP) | ATP + IDP(3-) ⇌ ADP + ITP(3-) | cytosol | 2.7.4.6 | A4V01_RS18980 | -